One subsystem of S1SBMLmodel (stellaprins/Human1_RPE-PR), a genome-scale metabolic model of Homo sapiens: 9 reactions and 10 genes.

- (S)-Malate + NADP -> CO2 + NADPH + Pyruvate in the mitochondrion. ME2m (S)-Malate + NADP+ --> Pyruvate + CO2 + NADPH + H+ (EC 1.1.1.40), encoded by ME3. Model Reaction Number: 45
Description: (S)-Malate + NADP+ --> Pyruvate + CO2 + NADPH + H+
Recon2 id: ME2m
Recon2 formula: nadp[m] + mal_L[m] -> nadph[m] + pyr[m] + co2[m]
KEGG id: R00216
GENE_LIST: ME3
HGNC:6985
Gene name: Malic Enzyme 3
MitoCarta: TRUE
MitoCarta score: 21.8086
Directionality rationale: Modelling purposes to prevent cycling, CO2 production
HPA mRNA level in heart tissue: Medium
HPA protein level in heart tissue: Medium
- ATP + HCO3- + Pyruvate -> ADP + H + Oxaloacetate + Orthophosphate in the mitochondrion. PCm ATP + Pyruvate + HCO3- --> ADP + Orthophosphate + Oxaloacetate (EC 6.4.1.1), encoded by PC. Model Reaction Number: 44
Description: ATP + Pyruvate + HCO3- --> ADP + Orthophosphate + Oxaloacetate
Recon2 id: PCm
Recon2 formula: atp[m] + pyr[m] + hco3[m] -> h[m] + adp[m] + pi[m] + oaa[m]
KEGG id: R00344
GENE_LIST: PC
HGNC:8636
Gene name: Pyruvate carboxylase, mitochondrial
MitoCarta: TRUE
MitoCarta score: 19.3217
Directionality rationale: ATP consumption, Brenda, KEGG
HPA mRNA level in heart tissue: Low
HPA protein level in heart tissue: Medium
- GTP + Oxaloacetate -> CO2 + GDP + Phosphoenolpyruvate in the mitochondrion. PEPCKm GTP + Oxaloacetate --> GDP + Phosphoenolpyruvate + CO2 (EC 4.1.1.32), encoded by PCK2. Model Reaction Number: 43
Description: GTP + Oxaloacetate --> GDP + Phosphoenolpyruvate + CO2
Recon2 id: PEPCKm
Recon2 formula: oaa[m] + gtp[m] -> co2[m] + pep[m] + gdp[m]
KEGG id: R00431
GENE_LIST: PCK2
HGNC:8725
Gene name: Phosphoenolpyruvate carboxykinase (GTP)
MitoCarta: TRUE
MitoCarta score: 10.7634
Directionality rationale: GTP consumption, CO2 production Brenda, KEGG
HPA mRNA level in heart tissue: Low
HPA protein level in heart tissue: Not detected
- 2-Oxoglutarate + L-Alanine <-> L-Glutamate + Pyruvate in the mitochondrion. r0081 L-Alanine + 2-Oxoglutarate --> Pyruvate + L-Glutamate (EC 2.6.1.2), encoded by GPT2. Model Reaction Number: 47
Description: L-Alanine + 2-Oxoglutarate --> Pyruvate + L-Glutamate
Recon2 id: r0081
Recon2 formula: akg[m] + ala_L[m] --> pyr[m] + glu_L[m]
KEGG id: R00258
GENE_LIST: GPT2
HGNC:18062
Gene name: glutamic pyruvate transaminase (alanine aminotransferase) 2
MitoCarta: TRUE
MitoCarta score: 12.7592
HPA mRNA level in heart tissue: Low
HPA protein level in heart tissue: Medium
- (S)-Malate + NAD -> CO2 + NADH + Pyruvate in the mitochondrion. ME1m (S)-malate + NAD+ = pyruvate + CO(2) + NADH. (EC 1.1.1.38), encoded by ME2. Model Reaction Number: 46
Description: (S)-malate + NAD+ = pyruvate + CO(2) + NADH.
Recon2 id: ME1m
Recon2 formula: nad[m] + mal_L[m] -> nadh[m] + pyr[m] + co2[m]
KEGG id: R00214
GENE_LIST: ME2
HGNC:6984
Gene name: Malic Enzyme 2
MitoCarta: TRUE
MitoCarta score: 18.7687
Directionality rationale: Modelling purposes to prevent cycling, CO2 production
HPA mRNA level in heart tissue: Medium
HPA protein level in heart tissue: High
- ATP + Citrate + CoA -> Acetyl-CoA + ADP + Oxaloacetate + Orthophosphate in the mitochondrion. ACITLm MitoCore ATP + Citrate + CoA --> ADP + Orthophosphate + Acetyl-CoA + Oxaloacetate (EC 2.3.3.8), encoded by ACLY. Model Reaction Number: 48
Description: ATP + Citrate + CoA --> ADP + Orthophosphate + Acetyl-CoA + Oxaloacetate
Recon2 id: N/A
Recon2 formula: N/A
KEGG id: R00352
GENE_LIST: ACLY
HGNC:115
Gene name: ATP citrate lyase
MitoCarta: TRUE
MitoCarta score: 10.8771
Directionality rationale: ATP consumption, HumanCyc, Brenda, Literature
HPA mRNA level in heart tissue: Medium
HPA protein level in heart tissue: Low
- ATP + GDP <-> ADP + GTP in the mitochondrion. NDPK1m ATP + GDP --> ADP + GTP (EC 2.7.4.6), encoded by NME4. Model Reaction Number: 49
Description: ATP + GDP --> ADP + GTP
Recon2 id: R_NDPK1m
Recon2 formula: atp[m] + gdp[m] --> adp[m] + gtp[m]
KEGG id: R00330
GENE_LIST: NME4
HGNC:7852
Gene name: nucleoside diphosphate kinase 4
MitoCarta: TRUE
MitoCarta score: 9.3094
HPA mRNA level in heart tissue: Medium
HPA protein level in heart tissue: Medium
- H [cytosol] + Proton Motive Force [cytosol] + NADH [mitochondrion] + NADP [mitochondrion] -> H [mitochondrion] + Proton Motive Force [mitochondrion] + NAD [mitochondrion] + NADPH [mitochondrion]. NNT MitoCore NADP+ + NADH --> NADPH + NAD+ (EC 1.6.1.2), encoded by NNT. Model Reaction Number: 50
Description: NADP+ + NADH --> NADPH + NAD+
Recon2 id: N/A
Recon2 formula: N/A
KEGG id: R00112
GENE_LIST: NNT
HGNC:7863
Gene name: nicotinamide nucleotide transhydrogenase
MitoCarta: TRUE
MitoCarta score: 13.3432
Directionality rationale: Brenda, Literature - see notes
HPA mRNA level in heart tissue: High
HPA protein level in heart tissue: High
- AMP + ATP <-> 2 ADP in the mitochondrion. ADK1m ATP + AMP --> 2 ADP (EC 2.7.4.3), encoded by AK2 or AK3. Model Reaction Number: 51
Description: ATP + AMP --> 2 ADP
Recon2 id: ADK1m
Recon2 formula: atp[m] + amp[m] --> 2.0 adp[m]
KEGG id: R00127
GENE_LIST: AK2 or AK3
HGNC:362 or HGNC:17376
Gene name: adenylate kinase 2 or 3
MitoCarta: TRUE
MitoCarta score: 17.2313, 25.0021
HPA mRNA level in heart tissue: Medium or High
HPA protein level in heart tissue: Medium or High

Subsystem: TCA cycle periphery